2702.168 (emmamglass/ProbioticsAndWomensHealth): Sphingolipid metabolism
Organism: Gardnerella vaginalis
3 reactions and 6 genes.
The model file names no subsystems; reactions are grouped by the subsystem or pathway that their identifiers have in BiGG, VMH, KEGG or MetaCyc, so a group may be only a fragment of its pathway.
Identifiers like vir:X953_15095 are KEGG genes, often of other species, which seem to stand in for this genome's matching genes.

- Sulfatide + H2O <=> Sulfate + H+ + Cerebroside in the cytosol. Sulfatide sulfohydrolase (EC 3.1.6.1, 3.1.6.8), encoded by vir:X953_15095.
- Cerebroside + 5-acetamido-3,5-dideoxy-D-glycero-beta-D-galacto-non-2-ulopyranosonate <=> GM4 + H2O in the cytosol. Acylneuraminyl hydrolase (EC 3.2.1.18), encoded by csep:CP523_01750 or bbp:BBPR_1794 or bbi:BBIF_1734 or gvh:HMPREF9231_0063.
- LacCer + H2O <=> alpha-D-Galactose + Glucocerebroside in the cytosol. R06099 (EC 3.2.1.23), encoded by lrs:PX52LOC_03356.